One subsystem of AGORA2 Enterococcus faecium UAA431, a genome-scale metabolic model of Enterococcus faecium UAA431, version 2.01: 112 reactions and 20 genes.

reaction | equation | compartment | EC | gene rule | PMID
14-methyl-hexa-decanoyl-ACP[acyl-carrier-protein] transferase | 14-methyl-hexa-decanoyl-ACP + CoA ⇌ acyl carrier protein + fa12coa,Anteiso-C17:0 CoA Anteisoheptadecanoyl-CoA | cytosol | 2.3.1.180 | UIY_RS05145 or UIY_RS15890 | -
2-methylbutanoyl-CoA[acyl-carrier-protein] transferase | 2-methylbutanoyl-CoA(4-) + acyl carrier protein ⇌ 2-methylbutanoyl-ACP,2-methylbutyryl-ACP + CoA | cytosol | 2.3.1.180 | UIY_RS05145 or UIY_RS15890 | -
12-methyl-tetra-decanoyl-ACP[acyl-carrier-protein] transferase | 12-methyl-tetra-decanoyl-ACP + CoA ⇌ acyl carrier protein + fa4coa,Anteiso-C15:0 CoA Anteisopentadecanoyl-CoA | cytosol | 2.3.1.180 | UIY_RS15890 or UIY_RS05145 | -
2-methylpropionyl-CoA[acyl-carrier-protein] transferase | acyl carrier protein + isobutyryl-CoA(4-) ⇌ 2-methylpropionyl-ACP,isobutyryl-ACP + CoA | cytosol | 2.3.1.180 | UIY_RS05145 or UIY_RS15890 | -
14-methyl-pentadecanoyl-ACP[acyl-carrier-protein] transferase | 14-methyl-pentadecanoyl-ACP + CoA ⇌ acyl carrier protein + fa6coa,Iso-C16:0 CoA Isohexadecanoyl-CoA | cytosol | 2.3.1.180 | UIY_RS15890 or UIY_RS05145 | -
15-methyl-hexa-decanoyl-ACP[acyl-carrier-protein] transferase | 15-methyl-hexa-decanoyl-ACP + CoA ⇌ acyl carrier protein + fa11coa, Iso-C17:0 CoA Isoheptadecanoyl-CoA | cytosol | 2.3.1.180 | UIY_RS15890 or UIY_RS05145 | -
13-methyl-tetra-decanoyl-ACP[acyl-carrier-protein] transferase | 13-methyl-tetra-decanoyl-ACP + CoA ⇌ acyl carrier protein + fa3coa,Iso-C15:0 CoA Isopentadecanoyl-CoA | cytosol | 2.3.1.180 | UIY_RS15890 or UIY_RS05145 | -
12-methyl-tridecanoyl-ACP[acyl-carrier-protein] transferase | 12-methyl-tridecanoyl-ACP + CoA ⇌ acyl carrier protein + fa1coa,Iso-C14:0 CoA Isotetradecanoyl-CoA | cytosol | 2.3.1.180 | UIY_RS05145 or UIY_RS15890 | -
3-methylbutanoyl-CoA[acyl-carrier-protein] transferase | acyl carrier protein + Isovaleryl-CoA ⇌ 3-methylbutanoyl-ACP,isovaleryl-ACP + CoA | cytosol | 2.3.1.180 | UIY_RS05145 or UIY_RS15890 | -
hexadecanoyl-ACP[acyl-carrier-protein] transferase | CoA + Palmitoyl-ACP (n-C16:0ACP) ⇌ acyl carrier protein + Palmitoyl-CoA (n-C16:0CoA) | cytosol | 2.3.1.180 | UIY_RS15890 or UIY_RS05145 | -
stearyl-ACP[acyl-carrier-protein] transferase | CoA + Octadecanoyl-ACP (n-C18:0ACP) ⇌ acyl carrier protein + Stearoyl-CoA (n-C18:0CoA) | cytosol | 2.3.1.180 | UIY_RS15890 or UIY_RS05145 | -
tetradecanoyl-ACP[acyl-carrier-protein] transferase | CoA + Myristoyl-ACP (n-C14:0ACP) ⇌ acyl carrier protein + Tetradecanoyl-CoA (n-C14:0CoA) | cytosol | 2.3.1.180 | UIY_RS15890 or UIY_RS05145 | -
myristoyl-1-acylglycerol-3-phosphate O-acyltransferase | 1-tetradecanoyl-sn-glycerol 3-phosphate + Tetradecanoyl-CoA (n-C14:0CoA) → CoA + 1,2-ditetradecanoyl-sn-glycerol 3-phosphate | cytosol | 2.3.1.51 | UIY_RS13800 | -
CDP-diacylglycerol synthetase (n-C14:0) | CTP + H+ + 1,2-ditetradecanoyl-sn-glycerol 3-phosphate → CDP-1,2-ditetradecanoylglycerol + Diphosphate | cytosol | 2.7.7.41 | UIY_RS14760 | -
Phosphatidylglycerol synthase (n-C14:0) | CDP-1,2-ditetradecanoylglycerol + Glycerol 3-phosphate → CMP + H+ + Phosphatidylglycerophosphate (ditetradecanoyl, n-C14:0) | cytosol | 2.7.8.5 | UIY_RS05320 or UIY_RS05955 | -
stearoyl-1-acylglycerol-3-phosphate O-acyltransferase | 1-octadecanoyl-sn-glycerol 3-phosphate + Stearoyl-CoA (n-C18:0CoA) → CoA + 1,2-dioctadecanoyl-sn-glycerol 3-phosphate | cytosol | 2.3.1.51 | UIY_RS13800 | -
CDP-diacylglycerol synthetase (n-C18:0) | CTP + H+ + 1,2-dioctadecanoyl-sn-glycerol 3-phosphate → CDP-1,2-dioctadecanoylglycerol + Diphosphate | cytosol | 2.7.7.41 | UIY_RS14760 | -
Phosphatidylglycerol synthase (n-C18:0) | CDP-1,2-dioctadecanoylglycerol + Glycerol 3-phosphate → CMP + H+ + Phosphatidylglycerophosphate (dioctadecanoyl, n-C18:0) | cytosol | 2.7.8.5 | UIY_RS05955 or UIY_RS05320 | -
phosphatidylglycerol phosphate phosphatase (n-C18:0) | H2O + Phosphatidylglycerophosphate (dioctadecanoyl, n-C18:0) → Phosphatidylglycerol (dioctadecanoyl, n-C18:0) + phosphate | cytosol | 3.1.3.27 | - | -
stearoyl-cardiolipin synthase | 2 Phosphatidylglycerol (dioctadecanoyl, n-C18:0) ⇌ cardiolipin (tetraoctadecanoyl, n-C18:0) + Glycerol | cytosol | 2.7.8.- | UIY_RS10540 or UIY_RS09740 | -
myristoyl-cardiolipin synthase | 2 Phosphatidylglycerol (ditetradecanoyl, n-C14:0) ⇌ cardiolipin (tetratetradecanoyl, n-C14:0) + Glycerol | cytosol | 2.7.8.- | UIY_RS10540 or UIY_RS09740 | -
palmitoyl-cardiolipin synthase | 2 Phosphatidylglycerol (dihexadecanoyl, n-C16:0) ⇌ cardiolipin (tetrahexadecanoyl, n-C16:0) + Glycerol | cytosol | 2.7.8.- | UIY_RS09740 or UIY_RS10540 | -
anteisopentadecanoyl-cardiolipin synthase | 2 Phosphatidylglycerol (12-methyl-tetradecanoyl, anteiso-C15) ⇌ cardiolipin (12-methyl-tetradecanoyl, anteiso-C15) + Glycerol | cytosol | 2.7.8.- | UIY_RS10540 or UIY_RS09740 | -
anteisoheptadecanoyl-cardiolipin synthase | 2 Phosphatidylglycerol (14-methyl-hexadecanoyl, anteiso-C17) ⇌ cardiolipin (14-methyl-hexadecanoyl, anteiso-C17) + Glycerol | cytosol | 2.7.8.- | UIY_RS09740 or UIY_RS10540 | -
isotetradecanoyl-cardiolipin synthase | 2 Phosphatidylglycerol (12-methyltridecanoyl, iso-C14) ⇌ cardiolipin (12-methyl-tridecanoyl, iso-C14) + Glycerol | cytosol | 2.7.8.- | UIY_RS10540 or UIY_RS09740 | -
isopentadecanoyl-cardiolipin synthase | 2 Phosphatidylglycerol (13-methyltetradecanoyl, iso-C15) ⇌ cardiolipin (13-methyl-tetradecanoyl, iso-C15) + Glycerol | cytosol | 2.7.8.- | UIY_RS10540 or UIY_RS09740 | -
isohexadecanoyl-cardiolipin synthase | 2 Phosphatidylglycerol (14-methylpentadecanoyl, iso-C16) ⇌ cardiolipin (14-methyl-pentadecanoyl, iso-C16) + Glycerol | cytosol | 2.7.8.- | UIY_RS09740 or UIY_RS10540 | -
isoheptadecanoyl-cardiolipin synthase | 2 Phosphatidylglycerol (15-methyl-hexadecanoyl, iso-C17) ⇌ cardiolipin (15-methyl-hexadecanoyl, iso-C17) + Glycerol | cytosol | 2.7.8.- | UIY_RS10540 or UIY_RS09740 | -
Glycerol dehydrogenase | Glycerol + NAD+ → glycerone + H+ + NADH | cytosol | 1.1.1.6 | UIY_RS12765 or UIY_RS15550 | -
Glycerol Kinase | ATP + Glycerol → ADP + Glycerol 3-phosphate + H+ | cytosol | 2.7.1.30 | UIY_RS05300 | -
glycerol-3-phosphate acyltransferase (C12:0) | Dodecanoyl-ACP (n-C12:0ACP) + Glycerol 3-phosphate → 1-acyl-sn-glycerol 3-phosphate(2-) + acyl carrier protein | cytosol | 2.3.1.15 | UIY_RS04120 and UIY_RS09385 | -
1-tetradecanoyl-sn-glycerol 3-phosphate O-acyltransferase (n-C12:0) | 1-acyl-sn-glycerol 3-phosphate(2-) + Dodecanoyl-ACP (n-C12:0ACP) → acyl carrier protein + 1,2-didodecanoyl-sn-glycerol 3-phosphate | cytosol | 2.3.1.51 | UIY_RS13800 | -
CDP-diacylglycerol synthetase (n-C12:0) | CTP + H+ + 1,2-didodecanoyl-sn-glycerol 3-phosphate → CDP-1,2-didodecanoylglycerol + Diphosphate | cytosol | 2.7.7.41 | UIY_RS14760 | -
Phosphatidylglycerol synthase (n-C12:0) | CDP-1,2-didodecanoylglycerol + Glycerol 3-phosphate → CMP + H+ + Phosphatidylglycerophosphate (didodecanoyl, n-C12:0) | cytosol | 2.7.8.5 | UIY_RS05320 or UIY_RS05955 | -
glycerol-3-phosphate acyltransferase (C14:0) | Glycerol 3-phosphate + Myristoyl-ACP (n-C14:0ACP) → 1-tetradecanoyl-sn-glycerol 3-phosphate + acyl carrier protein | cytosol | 2.3.1.15 | UIY_RS04120 and UIY_RS09385 | -
1-tetradecanoyl-sn-glycerol 3-phosphate O-acyltransferase (n-C14:0) | 1-tetradecanoyl-sn-glycerol 3-phosphate + Myristoyl-ACP (n-C14:0ACP) → acyl carrier protein + 1,2-ditetradecanoyl-sn-glycerol 3-phosphate | cytosol | 2.3.1.51 | UIY_RS13800 | -
glycerol-3-phosphate acyltransferase (C14:1) | Glycerol 3-phosphate + cis-tetradec-7-enoyl-[acyl-carrier protein] (n-C14:1) → 1-tetradec-7-enoyl-sn-glycerol 3-phosphate + acyl carrier protein | cytosol | 2.3.1.15 | UIY_RS09385 and UIY_RS04120 | -
1-tetradec-7-enoyl-sn-glycerol 3-phosphate O-acyltransferase (n-C14:1) | 1-tetradec-7-enoyl-sn-glycerol 3-phosphate + cis-tetradec-7-enoyl-[acyl-carrier protein] (n-C14:1) → acyl carrier protein + 1,2-ditetradec-7-enoyl-sn-glycerol 3-phosphate | cytosol | 2.3.1.51 | UIY_RS13800 | -
CDP-diacylglycerol synthetase (n-C14:1) | CTP + H+ + 1,2-ditetradec-7-enoyl-sn-glycerol 3-phosphate → CDP-1,2-ditetradec-7-enoylglycerol + Diphosphate | cytosol | 2.7.7.41 | UIY_RS14760 | -
Phosphatidylglycerol synthase (n-C14:1) | CDP-1,2-ditetradec-7-enoylglycerol + Glycerol 3-phosphate → CMP + H+ + Phosphatidylglycerophosphate (ditetradec-7-enoyl, n-C14:1) | cytosol | 2.7.8.5 | UIY_RS05955 or UIY_RS05320 | -
glycerol-3-phosphate acyltransferase (C16:0) | Glycerol 3-phosphate + Palmitoyl-ACP (n-C16:0ACP) → 1-hexadecanoyl-sn-glycerol 3-phosphate + acyl carrier protein | cytosol | 2.3.1.15 | UIY_RS04120 and UIY_RS09385 | -
palmitoyl-1-acylglycerol-3-phosphate O-acyltransferase | 1-hexadecanoyl-sn-glycerol 3-phosphate + Palmitoyl-CoA (n-C16:0CoA) → CoA + 1,2-dihexadecanoyl-sn-glycerol 3-phosphate | cytosol | 2.3.1.51 | UIY_RS13800 | -
CDP-diacylglycerol synthetase (n-C16:0) | CTP + H+ + 1,2-dihexadecanoyl-sn-glycerol 3-phosphate → CDP-1,2-dihexadecanoylglycerol + Diphosphate | cytosol | 2.7.7.41 | UIY_RS14760 | -
Phosphatidylglycerol synthase (n-C16:0) | CDP-1,2-dihexadecanoylglycerol + Glycerol 3-phosphate → CMP + H+ + Phosphatidylglycerophosphate (dihexadecanoyl, n-C16:0) | cytosol | 2.7.8.5 | UIY_RS05955 or UIY_RS05320 | -
1-hexadecanoyl-sn-glycerol 3-phosphate O-acyltransferase (n-C16:0) | 1-hexadecanoyl-sn-glycerol 3-phosphate + Palmitoyl-ACP (n-C16:0ACP) → acyl carrier protein + 1,2-dihexadecanoyl-sn-glycerol 3-phosphate | cytosol | 2.3.1.51 | UIY_RS13800 | -
glycerol-3-phosphate acyltransferase (C16:1) | Glycerol 3-phosphate + cis-hexadec-9-enoyl-[acyl-carrier protein] (n-C16:1) → 1-hexadec-9-enoyl-sn-glycerol 3-phosphate + acyl carrier protein | cytosol | 2.3.1.15 | UIY_RS04120 and UIY_RS09385 | -
1-hexadec-7-enoyl-sn-glycerol 3-phosphate O-acyltransferase (n-C16:1) | 1-hexadec-9-enoyl-sn-glycerol 3-phosphate + cis-hexadec-9-enoyl-[acyl-carrier protein] (n-C16:1) → acyl carrier protein + 1,2-dihexadec-9-enoyl-sn-glycerol 3-phosphate | cytosol | 2.3.1.51 | UIY_RS13800 | -
CDP-diacylglycerol synthetase (n-C16:1) | CTP + H+ + 1,2-dihexadec-9-enoyl-sn-glycerol 3-phosphate → CDP-1,2-dihexadec-9-enoylglycerol + Diphosphate | cytosol | 2.7.7.41 | UIY_RS14760 | -
Phosphatidylglycerol synthase (n-C16:1) | CDP-1,2-dihexadec-9-enoylglycerol + Glycerol 3-phosphate → CMP + H+ + Phosphatidylglycerophosphate (dihexadec-9-enoyl, n-C16:1) | cytosol | 2.7.8.5 | UIY_RS05320 or UIY_RS05955 | -
glycerol-3-phosphate acyltransferase (C18:0) | Glycerol 3-phosphate + Octadecanoyl-ACP (n-C18:0ACP) → 1-octadecanoyl-sn-glycerol 3-phosphate + acyl carrier protein | cytosol | 2.3.1.15 | UIY_RS09385 and UIY_RS04120 | -
1-octadecanoyl-sn-glycerol 3-phosphate O-acyltransferase (n-C18:0) | 1-octadecanoyl-sn-glycerol 3-phosphate + Octadecanoyl-ACP (n-C18:0ACP) → acyl carrier protein + 1,2-dioctadecanoyl-sn-glycerol 3-phosphate | cytosol | 2.3.1.51 | UIY_RS13800 | -
glycerol-3-phosphate acyltransferase (C18:1) | Glycerol 3-phosphate + cis-octadec-11-enoyl-[acyl-carrier protein] (n-C18:1) → 1-octadec-11-enoyl-sn-glycerol 3-phosphate + acyl carrier protein | cytosol | 2.3.1.15 | UIY_RS04120 and UIY_RS09385 | -
1-octadec-7-enoyl-sn-glycerol 3-phosphate O-acyltransferase (n-C18:1) | 1-octadec-11-enoyl-sn-glycerol 3-phosphate + cis-octadec-11-enoyl-[acyl-carrier protein] (n-C18:1) → acyl carrier protein + 1,2-dioctadec-11-enoyl-sn-glycerol 3-phosphate | cytosol | 2.3.1.51 | UIY_RS13800 | -
CDP-diacylglycerol synthetase (n-C18:1) | CTP + H+ + 1,2-dioctadec-11-enoyl-sn-glycerol 3-phosphate → CDP-1,2-dioctadec-11-enoylglycerol + Diphosphate | cytosol | 2.7.7.41 | UIY_RS14760 | -
Phosphatidylglycerol synthase (n-C18:1) | CDP-1,2-dioctadec-11-enoylglycerol + Glycerol 3-phosphate → CMP + H+ + Phosphatidylglycerophosphate (dioctadec-11-enoyl, n-C18:1) | cytosol | 2.7.8.5 | UIY_RS05955 or UIY_RS05320 | -
anteisopentadecanoyl-glycerol-3-phosphate O-acyltransferase | fa4coa,Anteiso-C15:0 CoA Anteisopentadecanoyl-CoA + Glycerol 3-phosphate + H+ → 1-anteisopentadecanoyl-sn-glycerol 3-phosphate (12-methyl-tetradecanoyl, anteiso-C15) + CoA | cytosol | 2.3.1.15 | UIY_RS04120 and UIY_RS09385 | -
anteisopentadecanoyl-1-acylglycerol-3-phosphate O-acyltransferase | 1-anteisopentadecanoyl-sn-glycerol 3-phosphate (12-methyl-tetradecanoyl, anteiso-C15) + fa4coa,Anteiso-C15:0 CoA Anteisopentadecanoyl-CoA → CoA + H+ + 1,2-dianteisopentadecanoyl-sn-glycerol 3-phosphate (12-methyl-tetradecanoyl, anteiso-C15) | cytosol | 2.3.1.51 | UIY_RS13800 | -
anteisopentadecanoyl-phosphatidate cytidylyltransferase | CTP + H+ + 1,2-dianteisopentadecanoyl-sn-glycerol 3-phosphate (12-methyl-tetradecanoyl, anteiso-C15) → CDP-1,2-dianteisopentadecanoylglycerol (12-methyl-tetradecanoyl, anteiso-C15) + Diphosphate | cytosol | 2.7.7.41 | UIY_RS14760 | -
anteisopentadecanoyl-CDPdiacylglycerolsn-glycerol-3-phosphate 3-phosphatidyltransferase | CDP-1,2-dianteisopentadecanoylglycerol (12-methyl-tetradecanoyl, anteiso-C15) + Glycerol 3-phosphate → CMP + H+ + Phosphatidylglycerophosphate (12-methyl-tetradecanoyl, anteiso-C15) | cytosol | 2.7.8.5 | UIY_RS05320 or UIY_RS05955 | -
anteisoheptadecanoyl-glycerol-3-phosphate O-acyltransferase | fa12coa,Anteiso-C17:0 CoA Anteisoheptadecanoyl-CoA + Glycerol 3-phosphate → 1-anteisoheptadecanoyl-sn-glycerol 3-phosphate (14-methyl-hexadecanoyl, anteiso-C17) + CoA | cytosol | 2.3.1.15 | UIY_RS04120 and UIY_RS09385 | -
anteisoheptadecanoyl-1-acylglycerol-3-phosphate O-acyltransferase | 1-anteisoheptadecanoyl-sn-glycerol 3-phosphate (14-methyl-hexadecanoyl, anteiso-C17) + fa12coa,Anteiso-C17:0 CoA Anteisoheptadecanoyl-CoA → CoA + 1,2-dianteisoheptadecanoyl-sn-glycerol 3-phosphate (14-methyl-hexadecanoyl, anteiso-C17) | cytosol | 2.3.1.51 | UIY_RS13800 | -
anteisoheptadecanoyl-phosphatidate cytidylyltransferase | CTP + H+ + 1,2-dianteisoheptadecanoyl-sn-glycerol 3-phosphate (14-methyl-hexadecanoyl, anteiso-C17) → CDP-1,2-dianteisoheptadecanoylglycerol (14-methyl-hexadecanoyl, anteiso-C17) + Diphosphate | cytosol | 2.7.7.41 | UIY_RS14760 | -
anteisoheptadecanoyl-CDPdiacylglycerolsn-glycerol-3-phosphate 3-phosphatidyltransferase | CDP-1,2-dianteisoheptadecanoylglycerol (14-methyl-hexadecanoyl, anteiso-C17) + Glycerol 3-phosphate → CMP + H+ + Phosphatidylglycerophosphate (14-methyl-hexadecanoyl, anteiso-C17) | cytosol | 2.7.8.5 | UIY_RS05955 or UIY_RS05320 | -
anteisoheptadecanoyl-Phosphatidylglycerophosphate phosphohydrolase | H2O + Phosphatidylglycerophosphate (14-methyl-hexadecanoyl, anteiso-C17) → Phosphatidylglycerol (14-methyl-hexadecanoyl, anteiso-C17) + phosphate | cytosol | 3.1.3.27 | - | -
anteisoheptadecanoyl-CDPdiacylglycerol-serine O-phosphatidyltransferase | CDP-1,2-dianteisoheptadecanoylglycerol (14-methyl-hexadecanoyl, anteiso-C17) + L-serine → CMP + H+ + Phosphatidylserine (14-methyl-hexadecanoyl, anteiso-C17) | cytosol | 2.7.8.8 | - | -
anteisoheptadecanoyl-phosphatidylserine decarboxylase | H+ + Phosphatidylserine (14-methyl-hexadecanoyl, anteiso-C17) → CO2 + Phosphatidylethanolamine (14-methyl-hexadecanoyl, anteiso-C17) | cytosol | 4.1.1.65 | - | -
anteisoheptadecanoyl-phosphatidic acid phosphatase | H2O + 1,2-dianteisoheptadecanoyl-sn-glycerol 3-phosphate (14-methyl-hexadecanoyl, anteiso-C17) → 1,2-Dianteisoheptadecanoyl-sn-glycerol + phosphate | cytosol | 3.1.3.4 | - | -
anteisoheptadecanoyl-UDP-glucosyltransferase (monoglucosyl) | 1,2-Dianteisoheptadecanoyl-sn-glycerol + UDPglucose ⇌ H+ + Monoglucosyl-1,2 dianteisoheptadecanoylglycerol + UDP | cytosol | - | - | -
anteisoheptadecanoyl-UDP-glucosyltransferase (diglucosyl) | Monoglucosyl-1,2 dianteisoheptadecanoylglycerol + UDPglucose ⇌ Diglucosyl-1,2 dianteisoheptadecanoylglycerol + H+ + UDP | cytosol | - | - | -
anteisoheptadecanoyl-Diacylglycerol kinase | 1,2-Dianteisoheptadecanoyl-sn-glycerol + ATP → ADP + H+ + 1,2-dianteisoheptadecanoyl-sn-glycerol 3-phosphate (14-methyl-hexadecanoyl, anteiso-C17) | cytosol | 2.7.1.107 | UIY_RS10320 | -
isotetradecanoyl-glycerol-3-phosphate O-acyltransferase | Glycerol 3-phosphate + H+ + fa1coa,Iso-C14:0 CoA Isotetradecanoyl-CoA → 1-isotetradecanoyl-sn-glycerol 3-phosphate (12-methyl-tridecanoyl, iso-C14) + CoA | cytosol | 2.3.1.15 | UIY_RS09385 and UIY_RS04120 | -
isotetradecanoyl-1-acylglycerol-3-phosphate O-acyltransferase | 1-isotetradecanoyl-sn-glycerol 3-phosphate (12-methyl-tridecanoyl, iso-C14) + fa1coa,Iso-C14:0 CoA Isotetradecanoyl-CoA → CoA + H+ + 1,2-diisotetradecanoyl-sn-glycerol 3-phosphate (12-methyl-tridecanoyl, iso-C14) | cytosol | 2.3.1.51 | UIY_RS13800 | -
isotetradecanoyl-phosphatidate cytidylyltransferase | CTP + H+ + 1,2-diisotetradecanoyl-sn-glycerol 3-phosphate (12-methyl-tridecanoyl, iso-C14) → CDP-1,2-diisotetradecanoylglycerol (12-methyl-tridecanoyl, iso-C14) + Diphosphate | cytosol | 2.7.7.41 | UIY_RS14760 | -
isotetradecanoyl-CDPdiacylglycerolsn-glycerol-3-phosphate 3-phosphatidyltransferase | CDP-1,2-diisotetradecanoylglycerol (12-methyl-tridecanoyl, iso-C14) + Glycerol 3-phosphate → CMP + H+ + Phosphatidylglycerophosphate (12-methyltridecanoyl, iso-C14) | cytosol | 2.7.8.5 | UIY_RS05955 or UIY_RS05320 | -
isopentadecanoyl-glycerol-3-phosphate O-acyltransferase | Glycerol 3-phosphate + H+ + fa3coa,Iso-C15:0 CoA Isopentadecanoyl-CoA → 1-isopentadecanoyl-sn-glycerol 3-phosphate (13-methyl-tetradecanoyl, iso-C15) + CoA | cytosol | 2.3.1.15 | UIY_RS04120 and UIY_RS09385 | -
isopentadecanoyl-1-acylglycerol-3-phosphate O-acyltransferase | 1-isopentadecanoyl-sn-glycerol 3-phosphate (13-methyl-tetradecanoyl, iso-C15) + fa3coa,Iso-C15:0 CoA Isopentadecanoyl-CoA → CoA + H+ + 1,2-diisopentadecanoyl-sn-glycerol 3-phosphate (13-methyl-tetradecanoyl, iso-C15) | cytosol | 2.3.1.51 | UIY_RS13800 | -
isopentadecanoyl-phosphatidate cytidylyltransferase | CTP + H+ + 1,2-diisopentadecanoyl-sn-glycerol 3-phosphate (13-methyl-tetradecanoyl, iso-C15) → CDP-1,2-diisopentadecanoylglycerol (13-methyl-tetradecanoyl, iso-C15) + Diphosphate | cytosol | 2.7.7.41 | UIY_RS14760 | -
isopentadecanoyl-CDPdiacylglycerolsn-glycerol-3-phosphate 3-phosphatidyltransferase | CDP-1,2-diisopentadecanoylglycerol (13-methyl-tetradecanoyl, iso-C15) + Glycerol 3-phosphate → CMP + H+ + Phosphatidylglycerophosphate (13-methyltetradecanoyl, iso-C15) | cytosol | 2.7.8.5 | UIY_RS05320 or UIY_RS05955 | -
isohexadecanoyl-glycerol-3-phosphate O-acyltransferase | Glycerol 3-phosphate + H+ + fa6coa,Iso-C16:0 CoA Isohexadecanoyl-CoA → 1-isohexadecanoyl-sn-glycerol 3-phosphate (14-methyl-pentadecanoyl, iso-C16) + CoA | cytosol | 2.3.1.15 | UIY_RS04120 and UIY_RS09385 | -
isohexadecanoyl-1-acylglycerol-3-phosphate O-acyltransferase | 1-isohexadecanoyl-sn-glycerol 3-phosphate (14-methyl-pentadecanoyl, iso-C16) + fa6coa,Iso-C16:0 CoA Isohexadecanoyl-CoA → CoA + H+ + 1,2-diisohexadecanoyl-sn-glycerol 3-phosphate (14-methyl-pentadecanoyl, iso-C16) | cytosol | 2.3.1.51 | UIY_RS13800 | -
isohexadecanoyl-phosphatidate cytidylyltransferase | CTP + H+ + 1,2-diisohexadecanoyl-sn-glycerol 3-phosphate (14-methyl-pentadecanoyl, iso-C16) → CDP-1,2-diisohexadecanoylglycerol (14-methyl-pentadecanoyl, iso-C16) + Diphosphate | cytosol | 2.7.7.41 | UIY_RS14760 | -
isohexadecanoyl-CDPdiacylglycerolsn-glycerol-3-phosphate 3-phosphatidyltransferase | CDP-1,2-diisohexadecanoylglycerol (14-methyl-pentadecanoyl, iso-C16) + Glycerol 3-phosphate → CMP + H+ + Phosphatidylglycerophosphate (14-methylpentadecanoyl, iso-C16) | cytosol | 2.7.8.5 | UIY_RS05320 or UIY_RS05955 | -
isoheptadecanoyl-glycerol-3-phosphate O-acyltransferase | Glycerol 3-phosphate + fa11coa, Iso-C17:0 CoA Isoheptadecanoyl-CoA → 1-isoheptadecanoyl-sn-glycerol 3-phosphate (15-methyl-hexadecanoyl, iso-C17) + CoA | cytosol | 2.3.1.15 | UIY_RS04120 and UIY_RS09385 | -
isoheptadecanoyl-1-acylglycerol-3-phosphate O-acyltransferase | 1-isoheptadecanoyl-sn-glycerol 3-phosphate (15-methyl-hexadecanoyl, iso-C17) + fa11coa, Iso-C17:0 CoA Isoheptadecanoyl-CoA → CoA + 1,2-diisoheptadecanoyl-sn-glycerol 3-phosphate (15-methyl-hexadecanoyl, iso-C17) | cytosol | 2.3.1.51 | UIY_RS13800 | -
isoheptadecanoyl-phosphatidate cytidylyltransferase | CTP + H+ + 1,2-diisoheptadecanoyl-sn-glycerol 3-phosphate (15-methyl-hexadecanoyl, iso-C17) → CDP-1,2-diisoheptadecanoylglycerol (15-methyl-hexadecanoyl, iso-C17) + Diphosphate | cytosol | 2.7.7.41 | UIY_RS14760 | -
isoheptadecanoyl-CDPdiacylglycerolsn-glycerol-3-phosphate 3-phosphatidyltransferase | CDP-1,2-diisoheptadecanoylglycerol (15-methyl-hexadecanoyl, iso-C17) + Glycerol 3-phosphate → CMP + H+ + Phosphatidylglycerophosphate (15-methyl-hexadecanoyl, iso-C17) | cytosol | 2.7.8.5 | UIY_RS05320 or UIY_RS05955 | -
isoheptadecanoyl-Phosphatidylglycerophosphate phosphohydrolase | H2O + Phosphatidylglycerophosphate (15-methyl-hexadecanoyl, iso-C17) → Phosphatidylglycerol (15-methyl-hexadecanoyl, iso-C17) + phosphate | cytosol | 3.1.3.27 | - | -
isoheptadecanoyl-CDPdiacylglycerol-serine O-phosphatidyltransferase | CDP-1,2-diisoheptadecanoylglycerol (15-methyl-hexadecanoyl, iso-C17) + L-serine → CMP + H+ + Phosphatidylserine (15-methyl-hexadecanoyl, iso-C17) | cytosol | 2.7.8.8 | - | -
isoheptadecanoyl-phosphatidylserine decarboxylase | H+ + Phosphatidylserine (15-methyl-hexadecanoyl, iso-C17) → CO2 + Phosphatidylethanolamine (15-methyl-hexadecanoyl, iso-C17) | cytosol | 4.1.1.65 | - | -
isoheptadecanoyl-phosphatidic acid phosphatase | H2O + 1,2-diisoheptadecanoyl-sn-glycerol 3-phosphate (15-methyl-hexadecanoyl, iso-C17) → 1,2-Diisoheptadecanoyl-sn-glycerol + phosphate | cytosol | 3.1.3.4 | - | -
isoheptadecanoyl-Diacylglycerol kinase | 1,2-Diisoheptadecanoyl-sn-glycerol + ATP → ADP + H+ + 1,2-diisoheptadecanoyl-sn-glycerol 3-phosphate (15-methyl-hexadecanoyl, iso-C17) | cytosol | 2.7.1.107 | UIY_RS10320 | -
glycerol-3-phosphate cytidylyltransferase | CTP + Glycerol 3-phosphate + H+ → CDPglycerol + Diphosphate | cytosol | 2.7.7.39 | - | -
Glycerol-3-Phosphate Dehydrogenase (NAD) | Glycerol 3-phosphate + NAD+ ⇌ Dihydroxyacetone phosphate + H+ + NADH | cytosol | 1.1.1.94 | UIY_RS12605 or UIY_RS10465 | -
glycerol-3-phosphate dehydrogenase (NADP) | Glycerol 3-phosphate + NADP+ → Dihydroxyacetone phosphate + H+ + NADPH | cytosol | 1.1.1.94 | UIY_RS10465 or UIY_RS12605 | -
glycerol 3 phosphate oxidase | Glycerol 3-phosphate + O2 → Dihydroxyacetone phosphate + Hydrogen peroxide | cytosol | 1.1.3.21 | UIY_RS05305 | -
Phosphatidylserine syntase (n-C18:0) | CDP-1,2-dioctadecanoylglycerol + L-serine → CMP + H+ + phosphatidylserine (dioctadecanoyl, n-C18:0) | cytosol | 2.7.8.8 | - | -
Phosphatidylserine decarboxylase (n-C18:0) | H+ + phosphatidylserine (dioctadecanoyl, n-C18:0) → CO2 + phosphatidylethanolamine (dioctadecanoyl, n-C18:0) | cytosol | 4.1.1.65 | - | -
apolipoprotein N acyl transferase | Acetyl-CoA + H2O + 2,3,4,5-Tetrahydrodipicolinate ⇌ N Acetyl L 2 amino 6 oxopimelate + CoA | cytosol | 2.3.1.- | 1158639.3.1414.peg | -
diacylglycerol kinase (n-C12:0) | 1,2-Diacyl-sn-glycerol (didodecanoyl, n-C12:0) + ATP → ADP + H+ + 1,2-didodecanoyl-sn-glycerol 3-phosphate | cytosol | 2.7.1.107 | UIY_RS10320 | -
diacylglycerol kinase (n-C14:0) | 1,2-Diacyl-sn-glycerol (ditetradecanoyl, n-C14:0) + ATP → ADP + H+ + 1,2-ditetradecanoyl-sn-glycerol 3-phosphate | cytosol | 2.7.1.107 | UIY_RS10320 | -
diacylglycerol kinase (n-C14:1) | 1,2-Diacyl-sn-glycerol (ditetradec-7-enoyl, n-C14:1) + ATP → ADP + H+ + 1,2-ditetradec-7-enoyl-sn-glycerol 3-phosphate | cytosol | 2.7.1.107 | UIY_RS10320 | -
diacylglycerol kinase (n-C16:0) | 1,2-Diacyl-sn-glycerol (dihexadecanoyl, n-C16:0) + ATP → ADP + H+ + 1,2-dihexadecanoyl-sn-glycerol 3-phosphate | cytosol | 2.7.1.107 | UIY_RS10320 | -
diacylglycerol kinase (n-C16:1) | 1,2-Diacyl-sn-glycerol (dihexadec-9-enoyl, n-C16:1) + ATP → ADP + H+ + 1,2-dihexadec-9-enoyl-sn-glycerol 3-phosphate | cytosol | 2.7.1.107 | UIY_RS10320 | -
diacylglycerol kinase (n-C18:0) | 1,2-Diacyl-sn-glycerol (dioctadecanoyl, n-C18:0) + ATP → ADP + H+ + 1,2-dioctadecanoyl-sn-glycerol 3-phosphate | cytosol | 2.7.1.107 | UIY_RS10320 | -
diacylglycerol kinase (n-C18:1) | 1,2-Diacyl-sn-glycerol (dioctadec-11-enoyl, n-C18:1) + ATP → ADP + H+ + 1,2-dioctadec-11-enoyl-sn-glycerol 3-phosphate | cytosol | 2.7.1.107 | UIY_RS10320 | -
Glycerophosphodiester Phosphodiesterase (Glycerophosphocholine) | sn-Glycero-3-phosphocholine + H2O → Choline + Glycerol 3-phosphate + H+ | cytosol | 3.1.4.2, 3.1.4.46 | UIY_RS14530 or UIY_RS16785 | -
Glycerophosphodiester phosphodiesterase (Glycerophosphoethanolamine) | sn-Glycero-3-phosphoethanolamine + H2O → Ethanolamine + Glycerol 3-phosphate + H+ | cytosol | 3.1.4.46 | UIY_RS16785 or UIY_RS14530 | -
Glycerophosphodiester phosphodiesterase (Glycerophosphoglycerol) | Glycerophosphoglycerol + H2O → Glycerol 3-phosphate + Glycerol + H+ | cytosol | 3.1.4.46 | UIY_RS14530 or UIY_RS16785 | -
anteisopentadecanoyl-Diacylglycerol kinase | 1,2-Dianteisopentadecanoyl-sn-glycerol + ATP → ADP + H+ + 1,2-dianteisopentadecanoyl-sn-glycerol 3-phosphate (12-methyl-tetradecanoyl, anteiso-C15) | cytosol | 2.7.1.107 | UIY_RS10320 | -
isohexadecanoyl-Diacylglycerol kinase | 1,2-Diisohexadecanoyl-sn-glycerol + ATP → ADP + H+ + 1,2-diisohexadecanoyl-sn-glycerol 3-phosphate (14-methyl-pentadecanoyl, iso-C16) | cytosol | 2.7.1.107 | UIY_RS10320 | -
isopentadecanoyl-Diacylglycerol kinase | 1,2-Diisopentadecanoyl-sn-glycerol + ATP → ADP + H+ + 1,2-diisopentadecanoyl-sn-glycerol 3-phosphate (13-methyl-tetradecanoyl, iso-C15) | cytosol | 2.7.1.107 | UIY_RS10320 | -
isotetradecanoyl-Diacylglycerol kinase | 1,2-Diisotetradecanoyl-sn-glycerol + ATP → ADP + H+ + 1,2-diisotetradecanoyl-sn-glycerol 3-phosphate (12-methyl-tridecanoyl, iso-C14) | cytosol | 2.7.1.107 | UIY_RS10320 | -

Subsystem: Glycerophospholipid metabolism